One subsystem of AGORA2 Streptococcus mutans NLML1, a genome-scale metabolic model of Streptococcus mutans NLML1, version 2.01: 11 reactions and 9 genes.

reaction | equation | compartment | EC | gene rule | PMID
Acetyl Coenzyme A Carboxylase | Acetyl-CoA + ATP + Bicarbonate -> ADP + H+ + Malonyl-CoA + phosphate | cytosol | 6.4.1.2 | SMU89_RS02105 | -
Acylcoa Hydrolase, Cis, Cis-11, 14-Eicosadienoyl Coenzyme A | cis,cis-11,14-eicosadienoyl-CoA + H2O -> CoA + Cis,Cis-11,14-Eicosadienoic Acid + H+ | cytosol | - | SMU89_RS05330 or WP_002276344.1 | -
(13Z,16Z)-Docosadi-13,16-enoyl-CoA hydrolase | (13Z,16Z)-Docosadi-13,16-enoyl-CoA + H2O <-> CoA + 13,16-Docosadienoic acid + 2 H+ | cytosol | - | WP_002276344.1 or SMU89_RS05330 | -
fatty-acyl-ACP hydrolase | H2O + Octanoyl-ACP (n-C8:0ACP) -> acyl carrier protein + H+ + octanoate (n-C8:0) | cytosol | 3.1.2.21 | SMU89_RS05330 or WP_002276344.1 | -
Acetyl Coenzyme A Acp Transacylase | acyl carrier protein + Acetyl-CoA <-> Acetyl-ACP + CoA | cytosol | 2.3.1.38 | (SMU89_RS05380 or SMU89_RS07865) and SMU89_RS05355 | -
fatty-acyl-ACP hydrolase | Decanoyl-ACP (n-C10:0ACP) + H2O <-> acyl carrier protein + caprate + H+ | cytosol | - | SMU89_RS05330 or WP_002276344.1 | -
(3S)-3-Hydroxyacyl-CoA:NAD+ oxidoreductase | (S)-3-Hydroxyacyl-CoA + NAD+ <-> 3-Oxoacyl-CoA + H+ + NADH | cytosol | - | WP_002276148.1 | -
Palmitoyl Coenzyme A Hydrolase | clupanodonyl CoA + H2O -> clupanodonic acid + CoA + H+ | cytosol | 3.1.2.2 | WP_002276344.1 or SMU89_RS05330 | -
Palmitoyl Coenzyme A Hydrolase | 11Z,14Z,17Z-Eicosatrienoyl Coenzyme A + H2O -> 11,14,17-Eicosatrienoic acid + CoA + H+ | cytosol | 3.1.2.2 | WP_002276344.1 or SMU89_RS05330 | -
Palmitoyl Coenzyme A Hydrolase | adrenyl coenzyme A + H2O -> adrenic acid + CoA + H+ | cytosol | 3.1.2.2 | WP_002276344.1 or SMU89_RS05330 | -
Palmitoyl-CoA:retinol O-acyltransferase | O2 + Palmitoyl-CoA (n-C16:0CoA) + All-trans-Retinol -> Retinyl Palmitate + CoA + H2O | cytosol | - | SMU89_RS02030 or pta | -

Subsystem: Fatty acid oxidation